EMBL GEMs Oscillatoria nigro viridis PCC 7112: Vitamins and Cofactor Biosynthesis
Organism: Oscillatoria nigro viridis PCC 7112
6 reactions and 4 genes.
The model file names no subsystems; reactions are grouped by the subsystem or pathway that their identifiers have in BiGG, VMH, KEGG or MetaCyc, so a group may be only a fragment of its pathway.

1. Oxygen Independent coproporphyrinogen-III oxidase (CPPPGOAN2)
   2 S-Adenosyl-L-methionine + Coproporphyrinogen III + 2 NADPH + 2 Ferredoxin (oxidized form 4:2) → 2 CO2 + 2 5'-Deoxyadenosine + 2 H+ + 2 L-Methionine + 2 NADP+ + Protoporphyrinogen IX + 2 Ferredoxin (reduced form 4:2)  (cytosol)
   Genes: WP_041622953.1

2. Hydroxymethylpyrimidine kinase (CTP) (HMPK2)
   4-Amino-5-hydroxymethyl-2-methylpyrimidine + CTP → 4-Amino-2-methyl-5-phosphomethylpyrimidine + CDP + H+  (cytosol)
   Genes: WP_015179041.1

3. Hydroxymethylpyrimidine kinase (UTP) (HMPK3)
   4-Amino-5-hydroxymethyl-2-methylpyrimidine + UTP → 4-Amino-2-methyl-5-phosphomethylpyrimidine + H+ + UDP  (cytosol)
   Genes: WP_015179041.1

4. Hydroxymethylpyrimidine kinase (GTP) (HMPK4)
   4-Amino-5-hydroxymethyl-2-methylpyrimidine + GTP → 4-Amino-2-methyl-5-phosphomethylpyrimidine + GDP + H+  (cytosol)
   Genes: WP_015179041.1

5. 5,10-methylenetetrahydrofolate reductase (FADH2) (MTHFR), EC 1.7.99.5
   FADH2 + H+ + 5,10-Methylenetetrahydrofolate → 5-Methyltetrahydrofolate + FAD  (cytosol)
   Genes: WP_015177275.1

6. Phosphopantothenate-cysteine ligase (PPNCL), EC 6.3.2.5
   D-4'-Phosphopantothenate + CTP + L-Cysteine → N-((R)-4-Phosphopantothenoyl)-L-cysteine + CDP + H+ + Phosphate  (cytosol)
   Genes: WP_015175369.1

Genes: WP_041622953.1, WP_015179041.1, WP_015177275.1, WP_015175369.1